Redox Metabolism in an organism or community that the file does not name
Subsystem of bigg_universe (cdanielmachado/carveme), a genome-scale metabolic model of an organism or community that the file does not name. It holds 21 reactions.
The model file names no subsystems; reactions are grouped by the subsystem or pathway that their identifiers have in BiGG, VMH, KEGG or MetaCyc, so a group may be only a fragment of its pathway.

1. Cys-1D-myo-inositol 2-deoxy-D-glucopyranoside synthase (CIGAMS)
   ATP + L-Cysteine + 1D-myo-inositol 2-deoxy-D-glucopyranoside ⇌ AMP + Cys-1D-myo-inositol 2-deoxy-D-glucopyranoside + 2 H+ + Diphosphate  (cytosol)
   MetaNetX MNXR96721

2. CYTBD2
   2 H+ [cytosol] + Menaquinol 8 [cytosol] + 0.5 O2 [cytosol] ⇌ H2O [cytosol] + 2 H+ [extracellular space] + Menaquinone 8 [cytosol]
   MetaNetX MNXR97032

3. FETRANS
   Iron(II) mycobactin T ⇌ Fe2+ + Mycobactin T  (cytosol)
   MetaNetX MNXR99588

4. IACGAMS
   N-Acetyl-D-glucosamine + 1D-myo-Inositol 1-phosphate ⇌ 1D-myo-inositol 2-Acetamido-2-deoxy-D-glucopyranoside + Phosphate  (cytosol)
   MetaNetX MNXR100772

5. MNXR21171 (NAGINS)
   H2O + 1-O-(2-Acetamido-2-deoxy-alpha-D-glucopyranosyl)-1D-myo-inositol 3-phosphate ⇌ 2 H+ + 1D-myo-inositol 2-Acetamido-2-deoxy-D-glucopyranoside + Phosphate  (cytosol)

6. MSHOXH
   H2O + Mycothiol conjugated aldehyde ⇌ Formate + H+ + Mycothiol (reduced)  (cytosol)
   MetaNetX MNXR101739

7. Aldehyde dehydrogenase  formaldehyde  NAD (ALDD1), EC 1.2.1.46
   Formaldehyde + H2O + NAD+ ⇌ Formate + 2 H+ + NADH  (cytosol)
   Rhea 16425, 16426; KEGG R00604; MetaNetX MNXR95732

8. Formyl coa hydrolase (FCOAH2), EC 3.1.2.10
   Formyl-CoA(4-) + H2O ⇌ CoA + Formate + H+  (cytosol)
   Rhea 19741, 19742; KEGG R00521; MetaNetX MNXR99473

9. FORMCOAL
   ATP + CoA + Formate ⇌ AMP + Formyl-CoA(4-) + Diphosphate  (cytosol)
   MetaNetX MNXR99618

10. BMNMSHS
   Bimane + Mycothiol (reduced) ⇌ Bimane conjugated mycothiol (mtb) + 2 H+  (cytosol)
   MetaNetX MNXR96312

11. MYCTR
   2 Mycothiol (reduced) + NADP+ ⇌ H+ + Mycothiol (oxidized - dimer) + NADPH  (cytosol)
   MetaNetX MNXR101792

12. MYCTR2
   Oxidized glutathione + 2 Mycothiol (reduced) ⇌ 2 Reduced glutathione + Mycothiol (oxidized - dimer)  (cytosol)
   MetaNetX MNXR101793

13. Nitronate Monooxygenase (NMO)
   Ethanolamine + Reduced FMN + O2 ⇌ Acetaldehyde + FMN C17H19N4O9P + Nitrite  (cytosol)

14. NO
   Nitric oxide + Superoxide anion ⇌ Nitrate  (cytosol)
   MetaNetX MNXR101982

15. Peroxidase (multiple substrates) (PRDX), EC 1.11.1.21, 1.11.1.6, 1.11.1.7
   Hydrogen peroxide + Methanol ⇌ Formaldehyde + 2 H2O  (cytosol)
   Rhea 30691, 30692; KEGG R00602; MetaNetX MNXR103159

16. MNXR84814 (SIRA2)
   6 Oxidized ferredoxin + 3 H2O + Hydrogen sulfide ⇌ 6 Reduced ferredoxin + 8 H+ + Sulfite  (cytosol)

17. CMCBTFL
   Carboxymycobactin T (R=8 carbon, final carbon is carboxyl group) [cytosol] + Iron (Fe3+) [extracellular space] ⇌ Iron(III) chelated carboxymycobactin T (R=8 carbon, final carbon is carboxyl group) [cytosol]
   MetaNetX MNXR96798

18. CMCBTFU
   Iron(III) chelated carboxymycobactin T (R=8 carbon, final carbon is carboxyl group) ⇌ Carboxymycobactin T (R=8 carbon, final carbon is carboxyl group) + Iron (Fe3+)  (cytosol)
   MetaNetX MNXR96799

19. CODH3
   Oxidized adrenal ferredoxin + 2 Carbon monoxide + 2 H2O ⇌ Reduced adrenal ferredoxin + 2 CO2 + 2 H+  (cytosol)
   MetaNetX MNXR138180

20. FRDO2r, EC 1.18.1.6
   Reduced adrenal ferredoxin + 2 NADP+ ⇌ Oxidized adrenal ferredoxin + 2 NADPH  (cytosol)
   MetaNetX MNXR138355

21. FRDO3r
   Reduced adrenal ferredoxin + 2 NAD+ ⇌ Oxidized adrenal ferredoxin + 2 NADH  (cytosol)
   MetaNetX MNXR138356